Cysteine and methionine metabolism in Chlamydia trachomatis A/7249
Subsystem of Path2Models BMID000000142300, a genome-scale metabolic model of Chlamydia trachomatis A/7249. It holds 5 reactions and 6 genes.
The model assigns no subsystems; reactions are grouped by the KEGG pathway of their KEGG reaction, so a group may be only a fragment of its pathway. Arrows are two-way because the pipeline did not curate directions.

- ATP + L-aspartate(1-) <=> 4-phosphonato-L-aspartic acid(2-) + ADP in the intracellular. ATP:L-aspartate 4-phosphotransferase (EC 2.7.2.4), encoded by A7249_00386 or MetaCyc_GJU4_383_MONOMER or MetaCyc_GJU4_713_MONOMER.
- H(+) + 4-phosphonato-L-aspartic acid(2-) + NADPH <=> L-aspartate 4-semialdehyde + NADP(+) + phosphate in the intracellular. L-Aspartate-4-semialdehyde:NADP+ oxidoreductase (phosphorylating) (EC 1.2.1.11), encoded by A7249_00387 or MetaCyc_GJU4_384_MONOMER.
- H(+) + L-aspartate 4-semialdehyde + NADPH <=> L-homoserine zwitterion + NADP(+) in the intracellular. L-homoserine:NADP+ oxidoreductase (EC 1.1.1.3), encoded by MetaCyc_GJU4_383_MONOMER.
- L-methionine zwitterion + (6S)-5,6,7,8-tetrahydrofolate <=> homocysteine zwitterion + 5-methyltetrahydrofolate(2-) in the intracellular. 5-Methyltetrahydrofolate:L-homocysteine S-methyltransferase (EC 2.1.1.13, 2.1.1.14), no gene assigned.
- 2-oxoglutarate + L-cysteate(1-) <=> 3-sulfonatopyruvate(2-) + L-glutamate in the intracellular. L-cysteate:2-oxoglutarate aminotransferase (EC 2.6.1.1), encoded by MetaCyc_GJU4_672_MONOMER.

Genes: A7249_00386, MetaCyc_GJU4_383_MONOMER, MetaCyc_GJU4_713_MONOMER, A7249_00387, MetaCyc_GJU4_384_MONOMER, MetaCyc_GJU4_672_MONOMER